Nucleotide excision repair - Sulfitobacter sp. DSM 110093
KEGG pathway sulm03420
Organism: Sulfitobacter sp. DSM 110093 (Prokaryotes > Bacteria > Alphaproteobacteria > Rhodobacterales)
The steps and any description are KEGG's general ones. This genome's genes are matched to them by orthology.
Only part of this genome's gene assignments is listed here.
Class: Genetic Information Processing > Replication and repair

Genes
polA (DSM110093_03286): DNA polymerase I [K02335; EC 2.7.7.7]
uvrB (DSM110093_02954): excinuclease ABC subunit B [K03702]
